EMBL GEMs Acidobacterium capsulatum ATCC 51196: Glucan Metabolism
Organism: Acidobacterium capsulatum ATCC 51196
5 reactions and 4 genes.
The model file names no subsystems; reactions are grouped by the subsystem or pathway that their identifiers have in BiGG, VMH, KEGG or MetaCyc, so a group may be only a fragment of its pathway.

reaction | equation | compartment | EC | gene rule | PMID
GLS: Glucan hydrolysis by beta-1,4- and beta-1,3 glucosidase | 3 H2O + Beta-1,3/1,4-glucan (Barley, n=4, Glc beta1->3,4 Glc) → 4 D-Glucose | cytosol | - | WP_015897207.1 or WP_015897500.1 or WP_041840448.1 | -
GLS2: Glucan hydrolysis by beta-1,4- and beta-1,3 glucosidase | 5 H2O + Beta-1,3/1,4-glucan (Barley, n=6, Glc beta1->3,4 Glc) → 6 D-Glucose | cytosol | - | WP_015897207.1 or WP_015897500.1 or WP_041840448.1 | -
GLS2e: Glucan hydrolysis by beta-1,4- and beta-1,3 glucosidase | 249 H2O + Beta-1,3/1,4-glucan (Barley, n=1500, Glc beta1->3,4 Glc) → 250 Beta-1,3/1,4-glucan (Barley, n=6, Glc beta1->3,4 Glc) | extracellular space | - | WP_015896496.1 | -
GLS3e: Glucan hydrolysis by beta-1,4- and beta-1,3 glucosidase | 309 H2O + Beta-1,3/1,4-glucan (Barley, n=1500, Glc beta1->3,4 Glc) → 180 Beta-1,3/1,4-glucan (Barley, n=4, Glc beta1->3,4 Glc) + 130 Beta-1,3/1,4-glucan (Barley, n=6, Glc beta1->3,4 Glc) | extracellular space | - | WP_015896496.1 | -
GLSe: Glucan hydrolysis by beta-1,4- and beta-1,3 glucosidase | 374 H2O + Beta-1,3/1,4-glucan (Barley, n=1500, Glc beta1->3,4 Glc) → 375 Beta-1,3/1,4-glucan (Barley, n=4, Glc beta1->3,4 Glc) | extracellular space | - | WP_015896496.1 | -